iRC1080-Chapman3 (JamesOrr270/computational_approaches_to_biology): Lysine biosynthesis
Organism: an organism or community that the file does not name
9 reactions and 11 genes.

1. aspartate kinase, EC 2.7.2.4
   L-Aspartate + ATP → 4-Phospho-L-aspartate + ADP  (chloroplast)
   Genes: CRv4_Au5.s10.g807.t1 or CRv4_Au5.s31.g11378.t1

2. aspartate-semialdehyde dehydrogenase, EC 1.2.1.11
   4-Phospho-L-aspartate + H+ + Nicotinamide adenine dinucleotide phosphate - reduced → L-Aspartate 4-semialdehyde + Nicotinamide adenine dinucleotide phosphate + Phosphate  (chloroplast)
   Genes: CRv4_Au5.s2.g9297.t1

3. homoserine dehydrogenase, EC 1.1.1.3
   L-Aspartate 4-semialdehyde + H+ + Nicotinamide adenine dinucleotide phosphate - reduced → L-Homoserine + Nicotinamide adenine dinucleotide phosphate  (chloroplast)
   Genes: CRv4_Au5.s2.g8991.t1 or CRv4_Au5.s31.g11378.t1

4. dihydrodipicolinate synthase
   L-Aspartate 4-semialdehyde + Pyruvate → 2,3-Dihydrodipicolinate + H+ + 2 H2O  (cytosol)
   Genes: CRv4_Au5.s2.g8946.t1

5. dihydrodipicolinate reductase, EC 1.5.1.34
   2,3-Dihydrodipicolinate + H+ + Nicotinamide adenine dinucleotide phosphate - reduced → Nicotinamide adenine dinucleotide phosphate + 2,3,4,5-Tetrahydrodipicolinate  (cytosol)
   Genes: CRv4_Au5.s14.g5615.t1

6. LL-diaminopimelate aminotransferase
   L-Glutamate + H+ + H2O + 2,3,4,5-Tetrahydrodipicolinate ⇌ LL-2,6-Diaminoheptanedioate + 2-Oxoglutarate  (cytosol)
   Genes: CRv4_Au5.s17.g7728.t1

7. diaminopimelate epimerase
   LL-2,6-Diaminoheptanedioate ⇌ meso-2,6-Diaminoheptanedioate  (cytosol)
   Genes: CRv4_Au5.s5.g12095.t1

8. diaminopimelate decarboxylase, EC 4.1.1.20
   meso-2,6-Diaminoheptanedioate + H+ → CO2 + L-Lysine  (cytosol)
   Genes: CRv4_Au5.s1.g1969.t1

9. lysine---tRNA ligase
   ATP + L-Lysine + tRNA(Lys) → AMP + L-Lysine-tRNA (Lys) + Diphosphate  (mitochondria)
   Genes: CRv4_Au5.s3.g10365.t1 or CRv4_Au5.s6.g13321.t1

Genes: CRv4_Au5.s2.g9297.t1, CRv4_Au5.s10.g807.t1, CRv4_Au5.s31.g11378.t1, CRv4_Au5.s2.g8991.t1, CRv4_Au5.s17.g7728.t1, CRv4_Au5.s1.g1969.t1, CRv4_Au5.s5.g12095.t1, CRv4_Au5.s2.g8946.t1, CRv4_Au5.s14.g5615.t1, CRv4_Au5.s3.g10365.t1, CRv4_Au5.s6.g13321.t1